A KEGG organism pathway
Organism: Halomonas sp. H5 (Prokaryotes > Bacteria > other Gammaproteobacteria > Halomonas)
The steps and any description are KEGG's general ones. This genome's genes are matched to them by orthology.
Only part of this genome's gene assignments is listed here.

## Reactions
* 2-Oxo-3-hydroxy-4-phosphobutanoate <=> O-Phospho-4-hydroxy-L-threonine. O-Phospho-4-hydroxy-L-threonine + 2-Oxoglutarate <=> 2-Oxo-3-hydroxy-4-phosphobutanoate + L-Glutamate (R05085, EC 2.6.1.52). Catalysed by phosphoserine aminotransferase: serC (ACQ1W9_11445).
* O-Phospho-4-hydroxy-L-threonine => 2-Amino-3-oxo-4-phosphonooxybutyrate. O-Phospho-4-hydroxy-L-threonine + NAD+ <=> 2-Amino-3-oxo-4-phosphonooxybutyrate + NADH + H+ (R05681, EC 1.1.1.262). Catalysed by 4-hydroxythreonine-4-phosphate dehydrogenase: pdxA (ACQ1W9_15605).
* 2-Amino-3-oxo-4-phosphonooxybutyrate => 3-Amino-2-oxopropyl phosphate. 2-Amino-3-oxo-4-phosphonooxybutyrate <=> 3-Amino-2-oxopropyl phosphate + CO2 (R07406, EC 1.1.1.262). Catalysed by 4-hydroxythreonine-4-phosphate dehydrogenase: pdxA.

The pathway described above: Vitamin B6 metabolism - Halomonas sp. H5
KEGG pathway hphz00750
Class: Metabolism > Metabolism of cofactors and vitamins
